1496.17442.PATRIC.KEGGprot.bhi (csbl/cdifficile_diet_interactions): Peptidoglycan biosynthesis
Organism: an organism or community that the file does not name
8 reactions and 10 genes.
The model file names no subsystems; reactions are grouped by the subsystem or pathway that their identifiers have in BiGG, VMH, KEGG or MetaCyc, so a group may be only a fragment of its pathway.
Identifiers like cari:FNU76_10650 are KEGG genes, often of other species, which seem to stand in for this genome's matching genes.

1. Undecaprenyl-diphosphate phosphohydrolase, EC 3.6.1.27
   Bactoprenyl diphosphate + H2O -> Phosphate + 2 H+ + Undecaprenylphosphate  (cytosol)
   Genes: cari:FNU76_10650 or pdc:CDIF630_03270 or cdf:CD630_13320

2. Udpmurac(Oyl-L-Ala-D-Gamma-Glu-L-Lys-D-Ala-D-Ala):Undecaprenyl-Phosphate Phospho-N-Acetylmuramoyl-Pentapeptide-Transferase, EC 2.7.8.13
   UDPMurAc(oyl-L-Ala-D-gamma-Glu-L-Lys-D-Ala-D-Ala) + Undecaprenylphosphate <-> MurAc(oyl-L-Ala-D-gamma-Glu-L-Lys-D-Ala-D-Ala)-diphospho- undecaprenol + UMP  (cytosol)
   Genes: pdc:CDIF630_02908

3. Udp-N-Acetylmuramoyl-L-Alanyl-Gamma-D-Glutamyl-Meso-2,6-Diaminopimeloyl-D-Alanyl-D-Alanine:Undecaprenyl-Phosphate Phospho-N-Acetylmuramoyl-Pentapeptide-Transferase, EC 2.7.8.13
   Undecaprenylphosphate + UDP-N-acetylmuramoyl-L-alanyl-D-glutamyl-6-carboxy-L-lysyl-D-alanyl- D-alanine <-> UMP + Undecaprenyl-diphospho-N-acetylmuramoyl-L-alanyl-D-glutamyl-meso-2-6-diaminopimeloyl-D-alanyl-D-alanine  (cytosol)
   Genes: pdc:CDIF630_02908

4. Udp-N-Acetyl-D-Glucosamine:Undecaprenyl-Diphospho-N-Acetylmuramoyl-L-Alanyl-Gamma-D-Glutamyl-Meso-2,6-Diaminopimeloyl-D-Alanyl-D-Alanine 4-Beta-N-Acetylglucosaminlytransferase, EC 2.4.1.227
   Undecaprenyl-diphospho-N-acetylmuramoyl-L-alanyl-D-glutamyl-meso-2-6-diaminopimeloyl-D-alanyl-D-alanine + UDP-N-acetylglucosamine <-> Undecaprenyl-diphospho-N-acetylmuramoyl--N-acetylglucosamine-L-ala-D-glu-meso-2-6-diaminopimeloyl-D-ala-D-ala + UDP  (cytosol)
   Genes: pdc:CDIF630_02905 or lxy:O159_16300

5. Udp-N-Acetyl-D-Glucosamine:N-Acetyl-Alpha-D-Muramyl(Oyl-L-Ala-Gamma-D-Glu-L-Lys-D-Ala-D-Ala)-Diphosphoundecaprenol 4-Beta-N-Acetylglucosaminlytransferase, EC 2.4.1.227
   MurAc(oyl-L-Ala-D-gamma-Glu-L-Lys-D-Ala-D-Ala)-diphospho- undecaprenol + UDP-N-acetylglucosamine <-> Undecaprenyl-diphospho-N-acetylmuramoyl-(N-acetylglucosamine)-L-alanyl-gamma-D-glutamyl-L-lysyl-D-alanyl-D-alanine + UDP  (cytosol)
   Genes: pdc:CDIF630_02905 or lxy:O159_16300

6. Udp-N-Acetylmuramoyl-L-Alanyl-D-Glutamyl-L-Lysine:Alanyl-D-Alanine Ligase (Adp-Forming), EC 6.3.2.10
   UDP-N-acetylmuramoyl-L-alanyl-D-glutamyl-L-lysine + ATP + Ala-Ala <-> UDP-N-acetylmuramoyl-L-alanyl-D-glutamyl-L-lysyl-D-alanyl-D-alanine + ADP + Phosphate + H+  (cytosol)
   Genes: dsf:UWK_01734 or halk:CUU95_12670 or cdf:CD630_26550 or thu:AC731_011185

7. UDP-N-acetylmuramoyl-L-alanyl-D-glutamate:L-lysine ligase, EC 6.3.2.7
   ATP + L-Lysine + UDP-N-acetylmuramoyl-L-alanyl-D-glutamate -> UDP-N-acetylmuramoyl-L-alanyl-gamma-D-glutamyl-L-lysine + ADP + Phosphate + H+  (cytosol)

8. UDP-N-acetylmuramoyl-L-alanyl-D-glutamyl-L-lysine:alanyl-D-alanine, EC 6.3.2.10
   ATP + Ala-Ala + UDP-N-acetylmuramoyl-L-alanyl-gamma-D-glutamyl-L-lysine -> UDPMurAc(oyl-L-Ala-D-gamma-Glu-L-Lys-D-Ala-D-Ala) + ADP + Phosphate + H+  (cytosol)